Cell wall biosynthesis in Bilophila wadsworthia ATCC 49260
Subsystem of AGORA2 Bilophila wadsworthia ATCC 49260, a genome-scale metabolic model of Bilophila wadsworthia ATCC 49260, version 2.01. It holds 30 reactions and 22 genes.

- Ethanolamine → Acetaldehyde + Ammonium in the cytosol. Ethanolamine ammonia-lyase (EC 4.3.1.7), encoded by (T370_RS0114170 or T370_RS0110260) or (T370_RS0110265 or T370_RS0114175).
- Acetyl-CoA + D-Glucosamine 1-phosphate → N-Acetyl-D-glucosamine 1-phosphate + Coenzyme A + proton in the cytosol. glucosamine-1-phosphate N-acetyltransferase (EC 2.3.1.157), encoded by T370_RS0119305 and T370_RS0119305.
- Glycerol 3-phosphate + fa6coa,Iso-C16:0 CoA Isohexadecanoyl-CoA ⇌ 1-hexadecanoyl-sn-glycerol 3-phosphate + Coenzyme A in the cytosol. Hexadecanoyl(palmitoyl)-glycerol-3-phosphate O-acyltransferase, encoded by T370_RS0111110 and T370_RS0115685.
- D-Glucosamine 1-phosphate ⇌ D-Glucosamine 6-phosphate in the cytosol. phosphoglucosamine mutase (EC 5.4.2.10), encoded by T370_RS0111045.
- Prenol-45n teichoic acid + 45 UDPglucose ⇌ 45 proton + Prenol-45n teichoic acid-glucose substituted + 45 UDP in the cytosol. Polyglycerol-phosphate alpha-glucosyltransferase, encoded by T370_RS0103045.
- Glycerol 3-phosphate + Stearoyl-CoA (n-C18:0CoA) → 1-octadecanoyl-sn-glycerol 3-phosphate + Coenzyme A in the cytosol. Stearoyl-glycerol-3-phosphate O-acyltransferase, encoded by T370_RS0111110 and T370_RS0115685.
- Glycerol 3-phosphate + Tetradecanoyl-CoA (n-C14:0CoA) ⇌ 1-tetradecanoyl-sn-glycerol 3-phosphate + Coenzyme A in the cytosol. Tetradecanoyl-CoA(myristoyl)-glycerol-3-phosphate O-acyltransferase, encoded by T370_RS0111110 and T370_RS0115685.
- dTDP-4-dehydro-6-deoxy-alpha-D-glucose(2-) → dTDP-4-dehydro-6-deoxy-L-mannose(2-) in the cytosol. DTDP-4-Dehydrorhamnose 3, 5-Epimerase (EC 5.1.3.13), encoded by T370_RS0113465 or T370_RS0116860.
- Myristoyllipoteichoic acid (n=24), linked, unsubstituted + 24 UDPglucose ⇌ 24 proton + Myristoyllipoteichoic acid (n=24), linked, glucose substituted + 24 UDP in the cytosol. Myristoyl-lipoteichoic acid synthesis n=24 linked glucose substituted, encoded by T370_RS0103045.
- Palmitoyllipoteichoic acid (n=24), linked, unsubstituted + 24 UDPglucose ⇌ 24 proton + Palmitoyllipoteichoic acid (n=24), linked, glucose substituted + 24 UDP in the cytosol. Palmitoyl-lipoteichoic acid synthesis n=24 linked glucose substituted, encoded by T370_RS0103045.
- Stearoyllipoteichoic acid (n=24), linked, unsubstituted + 24 UDPglucose ⇌ 24 proton + Stearoyllipoteichoic acid (n=24), linked, glucose substituted + 24 UDP in the cytosol. Stearoyl-lipoteichoic acsd synthesis n=24 linked glucose substituted, encoded by T370_RS0103045.
- Anteisopentadecanoyllipoteichoic acid (n=24), linked, unsubstituted + 24 UDPglucose ⇌ Anteisopentadecanoyllipoteichoic acid (n=24), linked, glucose substituted + 24 proton + 24 UDP in the cytosol. Anteisopentadecanoyl-lipoteichoic acid synthesis n=24 linked glucose substituted, encoded by T370_RS0103045.
- Anteisoheptadecanoyllipoteichoic acid (n=24), linked, unsubstituted + 24 UDPglucose ⇌ Anteisoheptadecanoyllipoteichoic acid (n=24), linked, glucose substituted + 24 proton + 24 UDP in the cytosol. Anteisoheptadecanoyl-lipoteichoic acid synthesis n=24 linked glucose substituted, encoded by T370_RS0103045.
- Isotetradecanoyllipoteichoic acid (n=24), linked, unsubstituted + 24 UDPglucose ⇌ 24 proton + Isotetradecanoyllipoteichoic acid (n=24), linked, glucose substituted + 24 UDP in the cytosol. Isotetradecanoyl-lipoteichoic acid synthesis n=24 linked glucose substituted, encoded by T370_RS0103045.
- Isopentadecanoyllipoteichoic acid (n=24), linked, unsubstituted + 24 UDPglucose ⇌ 24 proton + Isopentadecanoyllipoteichoic acid (n=24), linked, glucose substituted + 24 UDP in the cytosol. Isopentadecanoyl-lipoteichoic acid synthesis n=24 linked glucose substituted, encoded by T370_RS0103045.
- Isohexadecanoyllipoteichoic acid (n=24), linked, unsubstituted + 24 UDPglucose ⇌ 24 proton + Isohexadecanoyllipoteichoic acid (n=24), linked, glucose substituted + 24 UDP in the cytosol. Isohexadecanoyl-lipoteichoic acid synthesis n=24 linked glucose substituted, encoded by T370_RS0103045.
- Isoheptadecanoyllipoteichoic acid (n=24), linked, unsubstituted + 24 UDPglucose ⇌ 24 proton + Isoheptadecanoyllipoteichoic acid (n=24), linked, glucose substituted + 24 UDP in the cytosol. Isoheptadecanoyl-lipoteichoic acid synthesis n=24 linked glucose substituted, encoded by T370_RS0103045.
- proton + Nicotinamide adenine dinucleotide phosphate - reduced + UDP-N-acetyl-3-O-(1-carboxyvinyl)-D-glucosamine → Nicotinamide adenine dinucleotide phosphate + UDP-N-acetylmuramate in the cytosol. UDP-N-acetylenolpyruvoylglucosamine reductase (EC 1.1.1.158), encoded by T370_RS0109845.
- L-alanine + ATP + UDP-N-acetylmuramate → ADP + proton + hydrogenphosphate + UDP-N-acetylmuramoyl-L-alanine in the cytosol. UDP-N-acetylmuramoyl-L-alanine synthetase (EC 6.3.2.8), encoded by T370_RS0109840.
- ATP + D-Glutamate + UDP-N-acetylmuramoyl-L-alanine → ADP + proton + hydrogenphosphate + UDP-N-acetylmuramoyl-L-alanyl-D-glutamate in the cytosol. UDP-N-acetylmuramoyl-L-alanyl-D-glutamate synthetase (EC 6.3.2.9), encoded by T370_RS0109825.
- meso-2,6-Diaminoheptanedioate + ATP + UDP-N-acetylmuramoyl-L-alanyl-D-glutamate → ADP + proton + hydrogenphosphate + UDP-N-acetylmuramoyl-L-alanyl-D-gamma-glutamyl-meso-2,6-diaminopimelate in the cytosol. UDP-N-acetylmuramoyl-L-alanyl-D-glutamyl-meso-2,6-diaminopimelate synthetase (EC 6.3.2.13), encoded by T370_RS0109805.
- D-Alanyl-D-alanine + ATP + UDP-N-acetylmuramoyl-L-alanyl-D-gamma-glutamyl-meso-2,6-diaminopimelate → ADP + proton + hydrogenphosphate + UDP-N-acetylmuramoyl-L-alanyl-D-glutamyl-meso-2,6-diaminopimeloyl-D-alanyl-D-alanine in the cytosol. UDP-N-acetylmuramoyl-L-alanyl-D-glutamyl-meso-2,6-diaminopimeloyl-D-alanyl-D-alanine synthetase (EC 6.3.2.15), no gene assigned.
- Undecaprenyl phosphate + UDP-N-acetylmuramoyl-L-alanyl-D-glutamyl-meso-2,6-diaminopimeloyl-D-alanyl-D-alanine → Undecaprenyl-diphospho-N-acetylmuramoyl-L-alanyl-D-glutamyl-meso-2,6-diaminopimeloyl-D-alanyl-D-alanine + UMP in the cytosol. phospho-N-acetylmuramoyl-pentapeptide-transferase (meso-2,6-diaminopimelate) (EC 2.7.8.13), encoded by T370_RS0109815.
- UDP-N-acetyl-alpha-D-glucosamine(2-) + Undecaprenyl-diphospho-N-acetylmuramoyl-L-alanyl-D-glutamyl-meso-2,6-diaminopimeloyl-D-alanyl-D-alanine → proton + Undecaprenyl-diphospho-N-acetylmuramoyl-(N-acetylglucosamine)-L-ala-D-glu-meso-2,6-diaminopimeloyl-D-ala-D-ala + UDP in the cytosol. UDP-N-acetylglucosamine-N-acetylmuramyl-(pentapeptide)pyrophosphoryl-undecaprenol N-acetylglucosamine transferase (EC 2.4.1.227), encoded by T370_RS0109835.
- Peptidoglycan polymer (n-1 subunits) + proton + Undecaprenyl-diphospho-N-acetylmuramoyl-(N-acetylglucosamine)-L-ala-D-glu-meso-2,6-diaminopimeloyl-D-ala-D-ala → Peptidoglycan polymer (n subunits) + Carbon dioxide + Undecaprenyl diphosphate in the cytosol. Peptidoglycan subunit synthesis, encoded by T370_RS0109090 or T370_RS0103700.
- Water + Undecaprenyl diphosphate → proton + hydrogenphosphate + Undecaprenyl phosphate in the cytosol. undecaprenyl-diphosphatase (EC 3.6.1.27), encoded by T370_RS0115135.
- UDP-N-acetylmuramoyl-L-alanyl-gamma-D-glutamyl-L-lysyl-D-alanyl-D-alanine + Undecaprenyl phosphate → Undecaprenyl-diphospho-N-acetylmuramoyl-L-alanyl-gamma-D-glutamyl-L-lysyl-D-alanyl-D-alanine + UMP in the cytosol. phospho-N-acetylmuramoyl-pentapeptide-transferase (gamma-glutamate) (EC 2.7.8.13), encoded by T370_RS0109815.
- Undecaprenyl-diphospho-N-acetylmuramoyl-L-alanyl-gamma-D-glutamyl-L-lysyl-D-alanyl-D-alanine + UDP-N-acetyl-alpha-D-glucosamine(2-) → proton + Undecaprenyl-diphospho-N-acetylmuramoyl-(N-acetylglucosamine)-L-alanyl-gamma-D-glutamyl-L-lysyl-D-alanyl-D-alanine + UDP in the cytosol. UDP-N-acetylglucosamine-N-acetylmuramyl-(pentapeptide)pyrophosphoryl-undecaprenol N-acetylglucosamine transferase (EC 2.4.1.227), encoded by T370_RS0109835.
- Farnesyl diphosphate + 8 Isopentenyl diphosphate → 8 Diphosphate + Undecaprenyl diphosphate in the cytosol. Undecaprenyl diphosphate synthase (EC 2.5.1.31), encoded by T370_RS0108650.
- 2-Octaprenyl-6-methoxy-1,4-benzoquinone + S-Adenosyl-L-methionine → 2-Octaprenyl-3-methyl-6-methoxy-1,4-benzoquinone + S-Adenosyl-L-homocysteine + proton in the cytosol. URFGTT (EC 2.1.1.-), encoded by T370_RS0114060.

Genes: T370_RS0114170, T370_RS0110260, T370_RS0110265, T370_RS0114175, T370_RS0119305, T370_RS0111110, T370_RS0115685, T370_RS0109815, T370_RS0109090, T370_RS0103700, T370_RS0111045, T370_RS0103045, T370_RS0113465, T370_RS0116860, T370_RS0109805, T370_RS0109835, T370_RS0109825, T370_RS0109840, T370_RS0109845, T370_RS0115135, T370_RS0108650, T370_RS0114060